A KEGG organism pathway
Organism: Ralstonia pseudosolanacearum RS 476 (Prokaryotes > Bacteria > Betaproteobacteria > Ralstonia)
Genes are placed on KEGG's reference pathway by orthology. The organism may not use every step.
Only part of this genome's gene assignments is listed here.

Reaction sequence 1
Step 1: Pyruvate => (S)-2-Acetolactate. (S)-2-Acetolactate + CO2 <=> 2 Pyruvate (R00226, EC 2.2.1.6). Catalysed by acetolactate synthase I/II/III large subunit: CDC45_06970, ilvB (CDC45_10600); acetolactate synthase I/III small subunit: CDC45_10595.
Step 2: (S)-2-Acetolactate <=> 3-Hydroxy-3-methyl-2-oxobutanoic acid (R05071, EC 1.1.1.86). Catalysed by ketol-acid reductoisomerase: CDC45_10590.
Step 3: 3-Hydroxy-3-methyl-2-oxobutanoic acid <=> (R)-2,3-Dihydroxy-3-methylbutanoate. (R)-2,3-Dihydroxy-3-methylbutanoate + NADP+ <=> 3-Hydroxy-3-methyl-2-oxobutanoic acid + NADPH + H+ (R04440, EC 1.1.1.86). Catalysed by ketol-acid reductoisomerase: CDC45_10590.
* Alternative to steps 2-3: (S)-2-Acetolactate => (R)-2,3-Dihydroxy-3-methylbutanoate. (R)-2,3-Dihydroxy-3-methylbutanoate + NADP+ <=> (S)-2-Acetolactate + NADPH + H+ (R04439, EC 1.1.1.86). Catalysed by ketol-acid reductoisomerase: CDC45_10590.
Step 4: (R)-2,3-Dihydroxy-3-methylbutanoate => 3-Methyl-2-oxobutanoic acid. (R)-2,3-Dihydroxy-3-methylbutanoate <=> 3-Methyl-2-oxobutanoic acid + H2O (R04441, EC 4.2.1.9). Catalysed by dihydroxy-acid dehydratase: ilvD (CDC45_12280).
Step 5: 3-Methyl-2-oxobutanoic acid => L-Valine. L-Valine + 2-Oxoglutarate <=> 3-Methyl-2-oxobutanoic acid + L-Glutamate (R01214, EC 2.6.1.42). Catalysed by branched-chain amino acid aminotransferase: CDC45_02935, CDC45_24300, CDC45_24465.
Step 6: New starting compound: 2-Oxobutanoate => (S)-2-Aceto-2-hydroxybutanoate. Pyruvate + 2-Oxobutanoate <=> (S)-2-Aceto-2-hydroxybutanoate + CO2 (R08648, EC 2.2.1.6). Catalysed by acetolactate synthase I/II/III large subunit: CDC45_06970, ilvB; acetolactate synthase I/III small subunit: CDC45_10595.
Step 7: (S)-2-Aceto-2-hydroxybutanoate <=> (R)-3-Hydroxy-3-methyl-2-oxopentanoate (R05069, EC 1.1.1.86). Catalysed by ketol-acid reductoisomerase: CDC45_10590.
Step 8: (R)-3-Hydroxy-3-methyl-2-oxopentanoate <=> (R)-2,3-Dihydroxy-3-methylpentanoate. (R)-2,3-Dihydroxy-3-methylpentanoate + NADP+ <=> (R)-3-Hydroxy-3-methyl-2-oxopentanoate + NADPH + H+ (R05068, EC 1.1.1.86). Catalysed by ketol-acid reductoisomerase: CDC45_10590.
Step 9: (R)-2,3-Dihydroxy-3-methylpentanoate => (S)-3-Methyl-2-oxopentanoic acid. (R)-2,3-Dihydroxy-3-methylpentanoate <=> (S)-3-Methyl-2-oxopentanoic acid + H2O (R05070, EC 4.2.1.9). Catalysed by dihydroxy-acid dehydratase: ilvD.
Step 10: (S)-3-Methyl-2-oxopentanoic acid => L-Isoleucine. L-Isoleucine + 2-Oxoglutarate <=> (S)-3-Methyl-2-oxopentanoic acid + L-Glutamate (R02199, EC 2.6.1.42). Catalysed by branched-chain amino acid aminotransferase: CDC45_02935, CDC45_24300, CDC45_24465.

Reaction sequence 2
Step 1: 3-Methyl-2-oxobutanoic acid + Acetyl-CoA => alpha-Isopropylmalate. alpha-Isopropylmalate + CoA <=> Acetyl-CoA + 3-Methyl-2-oxobutanoic acid + H2O (R01213, EC 2.3.3.13). Catalysed by 2-isopropylmalate synthase: CDC45_10575, leuA (CDC45_19225).
Step 2: alpha-Isopropylmalate <=> (2R,3S)-3-Isopropylmalate. alpha-Isopropylmalate <=> 2-Isopropylmaleate + H2O (R03968, EC 4.2.1.33). Catalysed by 3-isopropylmalate/(R)-2-methylmalate dehydratase large subunit: leuC (CDC45_10180); 3-isopropylmalate/(R)-2-methylmalate dehydratase small subunit: leuD (CDC45_10175). Then: (2R,3S)-3-Isopropylmalate <=> 2-Isopropylmaleate + H2O (R04001, EC 4.2.1.33). Catalysed by 3-isopropylmalate/(R)-2-methylmalate dehydratase large subunit: leuC; 3-isopropylmalate/(R)-2-methylmalate dehydratase small subunit: leuD.
Step 3: (2R,3S)-3-Isopropylmalate => 4-Methyl-2-oxopentanoate. (2R,3S)-3-Isopropylmalate + NAD+ <=> (2S)-2-Isopropyl-3-oxosuccinate + NADH + H+ (R04426, EC 1.1.1.85). Catalysed by 3-isopropylmalate dehydrogenase: leuB (CDC45_10170), CDC45_19265. Then: 4-Methyl-2-oxopentanoate + CO2 <=> (2S)-2-Isopropyl-3-oxosuccinate (R01652). Non-enzymatic.

Reaction sequence 3 (genes listed for only part of it)
Step 1: Pyruvate => (R)-2-Methylmalate. Reaction R07399.
Step 2: (R)-2-Methylmalate => 2-Methylmaleate. (R)-2-Methylmalate <=> 2-Methylmaleate + H2O (R03896, EC 4.2.1.35). Catalysed by 3-isopropylmalate/(R)-2-methylmalate dehydratase large subunit: leuC; 3-isopropylmalate/(R)-2-methylmalate dehydratase small subunit: leuD.
Step 3: 2-Methylmaleate => D-erythro-3-Methylmalate. 2-Methylmaleate + H2O <=> D-erythro-3-Methylmalate (R03898, EC 4.2.1.35). Catalysed by 3-isopropylmalate/(R)-2-methylmalate dehydratase large subunit: leuC; 3-isopropylmalate/(R)-2-methylmalate dehydratase small subunit: leuD.
Step 4: D-erythro-3-Methylmalate => 2-Oxobutanoate. 2-Oxobutanoate + CO2 + NADH + H+ <=> D-erythro-3-Methylmalate + NAD+ (R00994, EC 1.1.1.85). Catalysed by 3-isopropylmalate dehydrogenase: leuB, CDC45_19265.

Further reactions
* L-Threonine => 2-Oxobutanoate. L-Threonine <=> 2-Oxobutanoate + Ammonia (R00996, EC 4.3.1.19). Catalysed by threonine dehydratase: ilvA (CDC45_02305), CDC45_04865.
* 3-Methyl-2-oxobutanoic acid <=> L-Valine. L-Valine + Pyruvate <=> 3-Methyl-2-oxobutanoic acid + L-Alanine (R01215, EC 2.6.1.66). Catalysed by alanine-synthesizing transaminase: CDC45_06835.
* L-Leucine <=> 4-Methyl-2-oxopentanoate. L-Leucine + 2-Oxoglutarate <=> 4-Methyl-2-oxopentanoate + L-Glutamate (R01090, EC 2.6.1.42). Catalysed by branched-chain amino acid aminotransferase: CDC45_02935, CDC45_24300, CDC45_24465.

Name of this pathway: Valine, leucine and isoleucine biosynthesis - Ralstonia pseudosolanacearum RS 476
KEGG pathway rpu00290
Class: Metabolism > Amino acid metabolism

Modules complete in this genome
* Valine/isoleucine biosynthesis, pyruvate => valine / 2-oxobutanoate => isoleucine (M00019)
* Isoleucine biosynthesis, threonine => 2-oxobutanoate => isoleucine (M00570)
* Leucine biosynthesis, 2-oxoisovalerate => 2-oxoisocaproate (M00432)
